One subsystem of SRR22360817_bin.11 (ParkinsonLab/Chicken_microbiome), a genome-scale metabolic model of an organism or community that the file does not name: 17 reactions and 1 gene.
The model file names no subsystems; reactions are grouped by the subsystem or pathway that their identifiers have in BiGG, VMH, KEGG or MetaCyc, so a group may be only a fragment of its pathway.

reaction | equation | compartment | EC | gene rule | PMID
Ethanol:NAD+ oxidoreductase | NAD + Ethanol <=> H+ + NADH + Acetaldehyde | cytosol | 1.1.1.1 | k141_10437_9161_8016 | -
Glycerol:NAD+ oxidoreductase | NAD + Glycerol <=> H+ + NADH + D-Glyceraldehyde | cytosol | 1.1.1.1 | k141_10437_9161_8016 | -
Retinol:NAD+ oxidoreductase | NAD + Retinol <=> H+ + NADH + Retinal | cytosol | 1.1.1.1 | k141_10437_9161_8016 | -
Propane-1,3-diol:NAD+ 1-oxidoreductase | H+ + NADH + Propanal <=> NAD + Optal | cytosol | 1.1.1.1 | k141_10437_9161_8016 | -
Phenylethylalcohol:NAD+ oxidoreductase | NAD + 2-phenylethanol <=> H+ + NADH + alpha-Tolualdehyde | cytosol | 1.1.1.1 | k141_10437_9161_8016 | -
4-Hydroxyphenylethanol:NAD+ oxidoreductase | NAD + Tyrosol <=> H+ + NADH + 4-Hydroxyphenylacetaldehyde | cytosol | 1.1.1.1 | k141_10437_9161_8016 | -
rxn03282 | NAD + 5beta-Cholestane-3alpha,7alpha,26-triol <=> H+ + NADH + 3alpha,7alpha-Dihydroxy-5beta-cholestan-26-al | cytosol | 1.1.1.1 | k141_10437_9161_8016 | -
3,4-Dihydroxyphenylethyleneglycol:NAD+ oxidoreductase | NAD + 3,4-Dihydroxyphenylethyleneglycol <=> H+ + NADH + 3,4-Dihydroxymandelaldehyde | cytosol | 1.1.1.1 | k141_10437_9161_8016 | -
3-Methylbutanol:NAD(P) oxidoreductase | NAD + Isoamyl alcohol <=> H+ + NADH + 3-Methylbutanal | cytosol | 1.1.1.1 | k141_10437_9161_8016 | -
1-hydroxymethylnaphthalene:NAD+ oxidoreductase | NAD + 1-Naphthalenemethanol <=> H+ + NADH + 1-Naphthaldehyde | cytosol | 1.1.1.1 | k141_10437_9161_8016 | -
(2-naphthyl)methanol:NAD+ oxidoreductase | NAD + (2-Naphthyl)methanol <=> H+ + NADH + 2-Naphthaldehyde | cytosol | 1.1.1.1 | k141_10437_9161_8016 | -
Trichloroethanol:NAD+ oxidoreductase | H+ + NADH + Chloral hydrate => H2O + NAD + Trichloroethanol | cytosol | 1.1.1.1 | k141_10437_9161_8016 | -
alcophosphamide:NAD+ oxidoreductase | H+ + NADH + Aldophosphamide <=> NAD + Alcophosphamide | cytosol | 1.1.1.1 | k141_10437_9161_8016 | -
2-phenyl-1,3-propanediol monocarbamate:NAD+ oxidoreductase | NAD + 2-Phenyl-1,3-propanediol monocarbamate <=> H+ + NADH + 3-Carbamoyl-2-phenylpropionaldehyde | cytosol | 1.1.1.1 | k141_10437_9161_8016 | -
4-hydroxy-5-phenyltetrahydro-1,3-oxazin-2-one:NAD+ oxidoreductase | NAD + 4-Hydroxy-5-phenyltetrahydro-1,3-oxazin-2-one <=> H+ + NADH + 5-Phenyl-1,3-oxazinane-2,4-dione | cytosol | 1.1.1.1 | k141_10437_9161_8016 | -
trans-3-Chloro-2-propene-1-ol:NAD+ oxidoreductase | NAD + trans-3-Chloro-2-propene-1-ol <=> H+ + NADH + 3-Chloroallyl aldehyde | cytosol | 1.1.1.1 | k141_10437_9161_8016 | -
cis-3-Chloro-2-propene-1-ol:NAD+ oxidoreductase | NAD + cis-3-Chloro-2-propene-1-ol <=> H+ + NADH + cis-3-Chloroallyl aldehyde | cytosol | 1.1.1.1 | k141_10437_9161_8016 | -

Subsystem: pyruvate fermentation to isobutanol (engineered)